blankName (QuantitativeBiology/ai-hackathon-humangem): Metabolism of other amino acids
Organism: Homo sapiens
23 reactions and 28 genes.

1. ATP:selenate adenylyltransferase (MAR07128), EC 2.7.7.4
   ATP + H+ + selenate -> adenylylselenate + PPi  (cytosol)
   Genes: PAPSS1 or PAPSS2

2. ATP:adenylylsulfate 3'-phosphotransferase (MAR07129), EC 2.7.1.25
   adenylylselenate + ATP -> 3-phosphoadenylylselenate + ADP + H+  (cytosol)
   Genes: PAPSS1 or PAPSS2

3. MAR07130
   3-phosphoadenylylselenate + NADPH -> H+ + NADP+ + PAP + selenite  (cytosol)

4. hydrogen selenide:NADP+ oxidoreductase (MAR07131), EC 1.8.1.9
   4 H+ + 3 NADPH + selenite <-> 3 H2O + 3 NADP+ + selenide  (cytosol)
   Genes: TXNRD2 or TXNRD3 or TXNRD1

5. ATP:selenide, water phosphotransferase (MAR07132), EC 2.7.9.3
   ATP + H2O + selenide -> AMP + Pi + selenophosphate  (cytosol)
   Genes: SEPHS1 or SEPHS2

6. L-selenocysteine selenide-lyase (L-alanine-forming) (MAR07133), EC 4.4.1.16
   alanine + H+ + pyridoxal-phosphate + selenide <-> pyridoxine-phosphate + selenocysteine  (cytosol)
   Genes: SCLY

7. Selenocystathionine Lysteine-lyase (deaminating) (MAR07134), EC 4.4.1.1
   H2O + selenocystathionine <-> 2-oxobutyrate + H+ + NH3 + selenocysteine  (cytosol)
   Genes: CTH

8. Selenomethionine methanethiol-lyase (deaminating) (MAR07137), EC 4.4.1.1
   H2O + selenomethionine <-> 2-oxobutyrate + H+ + methaneselenol + NH3  (cytosol)
   Genes: CTH

9. S-Adenosyl-L-methionine:thiol S-methyltransferase (MAR07140), EC 2.1.1.9
   H+ + SAH + se-methyl-L-selenocysteine <-> SAM + selenocysteine  (cytosol)

10. L-Serine hydro-lyase (adding homocysteine) (MAR07135), EC 4.2.1.22
   H2O + selenocystathionine -> selenohomocysteine + serine  (cytosol)
   Genes: CBS

11. Se-Adenosylselenohomocysteine hydrolase (MAR07136), EC 3.3.1.1
   H2O + se-adenosyl-L-selenohomocysteine <-> adenosine + selenohomocysteine  (cytosol)
   Genes: AHCY or AHCYL2

12. MAR07138, EC 1.14.13.8
   H+ + NADPH + O2 + selenomethionine -> H2O + NADP+ + selenomethionine-se-oxide  (cytosol)
   Genes: FMO3 or FMO1 or FMO4 or FMO2 or FMO5
   Evidence: PMID 17173378, 15037206

13. ATP:L-selenomethione S-adenosyltransferase (MAR07139), EC 2.5.1.6
   ATP + H2O + selenomethionine <-> Pi + PPi + se-adenosylselenomethionine  (cytosol)
   Genes: MAT2B or MAT1A or MAT2A

14. Se-methyl-L-selenocysteine methaneselenol-lyase (deaminating (MAR07141), EC 4.4.1.16
   H2O + se-methyl-L-selenocysteine -> H+ + methaneselenol + NH3 + pyruvate  (cytosol)
   Genes: SCLY

15. Selenomethionine:tRNAMet ligase (AMP-forming) (MAR07620), EC 6.1.1.10
   ATP + selenomethionine + tRNA(met) -> AMP + PPi + selenomethionyl-tRNA(met)  (cytosol)
   Genes: MARS1 or MARS2

16. D-alanine:oxygen oxidoreductase (deaminating) (MAR07647), EC 1.4.3.3
   D-alanine + FAD + H2O -> FADH2 + H+ + NH3 + pyruvate  (peroxisome)
   Genes: DAO

17. MAR08640, EC 2.1.1.37
   DNA + se-adenosylselenomethionine -> DNA-5-methylcytosine + H+ + se-adenosyl-L-selenohomocysteine  (nucleus)
   Genes: (DNMT3B and DNMT1) or TRDMT1 or DNMT3A or DNMT3L

18. D-Arginine:oxygen oxidoreductase (deaminating) (MAR08689), EC 1.4.3.3
   D-arginine + FAD + H2O -> 5-guanidino-2-oxopentanoate + FADH2 + H+ + NH3  (peroxisome)
   Genes: DAO

19. D-Ornithine:oxygen oxidoreductase (deaminating) (MAR08690), EC 1.4.3.3
   D-ornithine + FAD + H2O -> 5-amino-2-oxopentanoic acid + FADH2 + H+ + NH3  (peroxisome)
   Genes: DAO

20. Methionine Synthase (MAR04011), EC 2.1.1.13
   5-methyl-THF + selenohomocysteine -> H+ + THF + selenomethionine  (nucleus)

21. Methionine Synthase (MAR04013), EC 2.1.1.13
   5-methyl-THF + selenohomocysteine -> H+ + selenomethionine + THF  (endoplasmic reticulum)

22. Flavin-Containing Monooxygenase (MAR04009), EC 1.14.13.8
   H+ + NADPH + O2 + selenomethionine -> H2O + NADP+ + selenomethionine-se-oxide  (endoplasmic reticulum)
   Genes: FMO3 or FMO1 or FMO4 or FMO2 or FMO5

23. MAR13083
   H+ + hypotaurine + NADH + O2 -> H2O + NAD+ + taurine  (cytosol)
   Genes: FMO1
   Evidence: PMID 32156684